ECOR32_model (tsuruubi/ECORMA): Histidine metabolism
Organism: an organism or community that the file does not name
12 reactions and 10 genes.
The model file names no subsystems; reactions are grouped by the subsystem or pathway that their identifiers have in BiGG, VMH, KEGG or MetaCyc, so a group may be only a fragment of its pathway.

- Allantoate + H2O <-> (-)-Ureidoglycolate + Urea in the cytosol. Allantoate amidinohydrolase  reversible (EC 3.5.3.4), no gene assigned.
- L-Aspartate + CO2 + Ammonium <-> N-Carbamoyl-L-aspartate + H2O + 2 H+ in the cytosol. ASLP, no gene assigned.
- ATP + Alpha-D-Ribose 5-phosphate <-> AMP + H+ + 5-Phospho-alpha-D-ribose 1-diphosphate in the cytosol. Phosphoribosylpyrophosphate synthetase (EC 2.7.6.1), encoded by ECOR32_cds_0166 or ECOR32_cds_2014.
- ATP + 5-Phospho-alpha-D-ribose 1-diphosphate -> Diphosphate + 1-(5-Phosphoribosyl)-ATP in the cytosol. ATP phosphoribosyltransferase (EC 2.4.2.17), encoded by ECOR32_cds_0675.
- H2O + 1-(5-Phosphoribosyl)-ATP -> H+ + Diphosphate + 1-(5-Phosphoribosyl)-AMP in the cytosol. Phosphoribosyl-ATP pyrophosphatase (EC 3.6.1.31), encoded by ECOR32_cds_0668.
- H2O + 1-(5-Phosphoribosyl)-AMP -> 1-(5-Phosphoribosyl)-5-[(5-phosphoribosylamino)methylideneamino]imidazole-4-carboxamide in the cytosol. Phosphoribosyl-AMP cyclohydrolase (EC 3.5.4.19), encoded by ECOR32_cds_0668.
- 1-(5-Phosphoribosyl)-5-[(5-phosphoribosylamino)methylideneamino]imidazole-4-carboxamide <-> 5-[(5-phospho-1-deoxyribulos-1-ylamino)methylideneamino]-1-(5-phosphoribosyl)imidazole-4-carboxamide in the cytosol. 1-(5-phosphoribosyl)-5-[(5-phosphoribosylamino)methylideneamino)imidazole-4-carboxamide isomerase (EC 5.3.1.16), encoded by ECOR32_cds_0670.
- L-Glutamine + 5-[(5-phospho-1-deoxyribulos-1-ylamino)methylideneamino]-1-(5-phosphoribosyl)imidazole-4-carboxamide -> 5-Amino-1-(5-Phospho-D-ribosyl)imidazole-4-carboxamide + D-erythro-1-(Imidazol-4-yl)glycerol 3-phosphate + L-Glutamate + H+ in the cytosol. Imidazole-glycerol-3-phosphate synthase (EC 2.4.2.-, 4.1.3.-), encoded by ECOR32_cds_0669 or (ECOR32_cds_0669 and ECOR32_cds_0671).
- D-erythro-1-(Imidazol-4-yl)glycerol 3-phosphate -> H2O + 3-(Imidazol-4-yl)-2-oxopropyl phosphate in the cytosol. Imidazoleglycerol-phosphate dehydratase (EC 4.2.1.19), encoded by ECOR32_cds_0672.
- L-Glutamate + 3-(Imidazol-4-yl)-2-oxopropyl phosphate -> 2-Oxoglutarate + L-Histidinol phosphate in the cytosol. Histidinol-phosphate transaminase (EC 2.6.1.9), encoded by ECOR32_cds_0673.
- H2O + L-Histidinol phosphate -> L-Histidinol + Phosphate in the cytosol. Histidinol-phosphatase (EC 3.1.3.15), encoded by ECOR32_cds_0672.
- H2O + L-Histidinol + 2 NAD+ -> 3 H+ + L-Histidine + 2 NADH in the cytosol. Histidinol dehydrogenase (EC 1.1.1.23), encoded by ECOR32_cds_0674.